Escherichia coli str. K-12 substr. MG1655 (cnapy-org/metabolic-pathway-maps): Exchange and demand reactions
Organism: Escherichia coli str. K-12 substr. MG1655
143 reactions.

Boundary reactions, extracellular space, both ways: (S)-Propane-1,2-diol; 1,5-Diaminopentane; Meso-2,6-Diaminoheptanedioate; 2-Dehydro-3-deoxy-D-gluconate; 3-hydroxycinnamic acid; 3-(3-hydroxy-phenyl)propionate; 4-Aminobutanoate; Acetate; Acetoacetate; Acetaldehyde; N-Acetyl-D-glucosamine; N-Acetyl-D-mannosamine; N-Acetylneuraminate; Adenine; Adenosine; 2-Oxoglutarate; D-Alanine; L-Alanine; Allantoin; AMP; L-Arabinose; L-Arginine; L-Asparagine; L-Aspartate; Butyrate (n-C4:0); Cob(I)alamin; Choline; Citrate; CO2; L-Carnitine; Cytosine; Cyanate; L-Cysteine; Cytidine; Deoxyadenosine; Deoxycytidine; Deoxyguanosine; Dihydroxyacetone; Deoxyinosine; Dimethyl sulfide; Dimethyl sulfoxide; Deoxyuridine; Ethanol; Fe2+; Formate; D-Fructose; L Fucose 1 phosphate; L-Fucose; Fumarate; D-Glucose 6-phosphate; D-Galactose; D-Galactarate; D-Galactonate; Galactitol; D-Galacturonate; D-Glucosamine; Gamma-butyrobetaine; D-Glucose; D-Gluconate; D-Glucarate; D-Glucuronate; L-Glutamine; L-Glutamate; Glycine; D-Glyceraldehyde; Glycine betaine; Glycerol 3-phosphate; Glycerol; Glycolate; Guanosine; Guanine; H2O; H+; Hexadecanoate (n-C16:0); L-Histidine; Hypoxanthine; L-Idonate; L-Isoleucine; Indole; Inosine; Potassium; D-Lactate; L-Lactate; Lactose; L-Leucine; L-Lysine; L-Malate; Maltose; Maltohexaose; Maltopentaose; Maltotriose; Maltotetraose; D-Mannose 6-phosphate; D-Mannose; Melibiose; D-Methionine; L-Methionine; D-Mannitol; Sodium; Nicotinate; Nicotinamide adenine dinucleotide; Ammonium; NMN; Nitrite; Nitrate; O2; Octadecanoate (n-C18:0); Ornithine; L-Phenylalanine; Phosphate; (R)-Pantothenate; Phenylpropanoate; L-Proline; Putrescine; Pyruvate; D-Ribose; L-Rhamnose; D-Sorbitol; D-Serine; L-Serine; Sulfate; Spermidine; Succinate; Sucrose; L-tartrate; Taurine; Thiamin; L-Threonine; Thymidine; Trimethylamine; Trimethylamine N-oxide; Trehalose; L-Tryptophan; Thiosulfate; Tetradecanoate (n-C14:0); L-Tyrosine; Uracil; Urea; Uridine; L-Valine; Xanthine; Xanthosine; D-Xylose.